A KEGG organism pathway
Organism: Clostridium sp. OS1-26 (Prokaryotes > Bacteria > Clostridia > Clostridium)
Derived from the reference map by orthology, which does not show that the pathway is active here.
Only part of this genome's gene assignments is listed here.

Reaction sequence 1 (genes listed for only part of it):
1) Uracil <=> 5,6-Dihydrouracil. 5,6-Dihydrouracil + NAD+ <=> Uracil + NADH + H+ (R00977, EC 1.3.1.1). Catalysed by dihydropyrimidine dehydrogenase (NAD+) subunit PreA: preA (RCG18_05150).
2) 5,6-Dihydrouracil <=> 3-Ureidopropionate. 5,6-Dihydrouracil + H2O <=> 3-Ureidopropionate (R02269, EC 3.5.2.2). Catalysed by dihydropyrimidinase: hydA (RCG18_05145), hydA (RCG18_06705), hydA (RCG18_28060).
3) 3-Ureidopropionate => beta-Alanine. Reaction R00905.
4) New starting compound: Thymine <=> (R)-5,6-Dihydrothymine. (R)-5,6-Dihydrothymine + NAD+ <=> Thymine + NADH + H+ (R11026, EC 1.3.1.1). Catalysed by dihydropyrimidine dehydrogenase (NAD+) subunit PreA: preA.
5) (R)-5,6-Dihydrothymine <=> (R)-3-Ureidoisobutyrate. (R)-5,6-Dihydrothymine + H2O <=> (R)-3-Ureidoisobutyrate (R03055, EC 3.5.2.2). Catalysed by dihydropyrimidinase: hydA.
6) (R)-3-Ureidoisobutyrate => (R)-3-Amino-2-methylpropanoate. Reaction R04666.

Reaction sequence 2 (genes listed for only part of it):
1) UDP => dUDP. Reaction R02018.
2) dUDP <=> dUTP. ATP + dUDP <=> ADP + dUTP (R02331, EC 2.7.4.6). Catalysed by nucleoside-diphosphate kinase: ndk (RCG18_20750).
3) dUTP => dUMP. dUTP + H2O <=> dUMP + Diphosphate (R02100, EC 3.6.1.23). Catalysed by dUTP diphosphatase: dut (RCG18_12265).
4) dUMP => dTMP. 5,10-Methylenetetrahydrofolate + dUMP + NADPH + H+ <=> Tetrahydrofolate + dTMP + NADP+ (R06613, EC 2.1.1.148). Catalysed by thymidylate synthase (FAD): thyX (RCG18_06175).
5) dTMP => dTDP. ATP + dTMP <=> ADP + dTDP (R02094, EC 2.7.4.9). Catalysed by dTMP kinase: RCG18_07560.
6) dTDP <=> dTTP. ATP + dTDP <=> ADP + dTTP (R02093, EC 2.7.4.6). Catalysed by nucleoside-diphosphate kinase: ndk.

Reaction sequence 3 (genes listed for only part of it):
1) UMP <=> UDP. ATP + UMP <=> ADP + UDP (R00158, EC 2.7.4.22). Catalysed by uridylate kinase: pyrH (RCG18_28325).
2) UDP <=> UTP. ATP + UDP <=> ADP + UTP (R00156, EC 2.7.4.6). Catalysed by nucleoside-diphosphate kinase: ndk.
3) UTP => CTP. Reaction R00571 or R00573.
4) CTP <=> CDP. ATP + CDP <=> ADP + CTP (R00570, EC 2.7.4.6). Catalysed by nucleoside-diphosphate kinase: ndk.

Further reactions:
- Carbamoyl phosphate => N-Carbamoyl-L-aspartate. Carbamoyl phosphate + L-Aspartate <=> Orthophosphate + N-Carbamoyl-L-aspartate (R01397, EC 2.1.3.2). Catalysed by aspartate carbamoyltransferase catalytic subunit: pyrB (RCG18_04505).
- Orotate + 5-Phospho-alpha-D-ribose 1-diphosphate <=> Orotidine 5'-phosphate. Orotidine 5'-phosphate + Diphosphate <=> Orotate + 5-Phospho-alpha-D-ribose 1-diphosphate (R01870, EC 2.4.2.10). Catalysed by orotate phosphoribosyltransferase: pyrE (RCG18_04475).
- Orotidine 5'-phosphate => UMP. Orotidine 5'-phosphate <=> UMP + CO2 (R00965, EC 4.1.1.23). Catalysed by orotidine-5'-phosphate decarboxylase: pyrF (RCG18_04490).
- Uracil => UMP. UMP + Diphosphate <=> Uracil + 5-Phospho-alpha-D-ribose 1-diphosphate (R00966, EC 2.4.2.9). Catalysed by uracil phosphoribosyltransferase: upp (RCG18_08170); pyrimidine operon attenuation protein / uracil phosphoribosyltransferase: pyrR (RCG18_01130).
- UMP => Uridine. UMP + H2O <=> Uridine + Orthophosphate (R00963, EC 3.1.3.5). Catalysed by 5'/3'-nucleotidase: surE (RCG18_10135).
- dUMP => dUDP. ATP + dUMP <=> ADP + dUDP (R02098, EC 2.7.4.9). Catalysed by dTMP kinase: RCG18_07560.
- dUMP => Deoxyuridine. dUMP + H2O <=> Deoxyuridine + Orthophosphate (R02102, EC 3.1.3.5). Catalysed by 5'/3'-nucleotidase: surE.
- dTMP => Thymidine. dTMP + H2O <=> Thymidine + Orthophosphate (R01569, EC 3.1.3.5). Catalysed by 5'/3'-nucleotidase: surE.
- UTP => dUTP. UTP + Formate <=> dUTP + CO2 + H2O (R11635, EC 1.1.98.6). Catalysed by ribonucleoside-triphosphate reductase (formate): nrdD (RCG18_07765).
- CMP => Cytidine. CMP + H2O <=> Cytidine + Orthophosphate (R00511, EC 3.1.3.5). Catalysed by 5'/3'-nucleotidase: surE.
- CMP <=> CDP. ATP + CMP <=> ADP + CDP (R00512, EC 2.7.4.25). Catalysed by CMP/dCMP kinase: cmk (RCG18_27870).
- dCDP <=> dCTP. ATP + dCDP <=> ADP + dCTP (R02326, EC 2.7.4.6). Catalysed by nucleoside-diphosphate kinase: ndk.
- dCMP => Deoxycytidine. dCMP + H2O <=> Deoxycytidine + Orthophosphate (R01664, EC 3.1.3.5). Catalysed by 5'/3'-nucleotidase: surE.
- dCMP <=> dCDP. ATP + dCMP <=> ADP + dCDP (R01665, EC 2.7.4.25). Catalysed by CMP/dCMP kinase: cmk.
- 2'-Deoxy-5-hydroxymethylcytidine-5'-diphosphate => 2'-Deoxy-5-hydroxymethylcytidine-5'-triphosphate. 2'-Deoxy-5-hydroxymethylcytidine-5'-diphosphate + ATP <=> 2'-Deoxy-5-hydroxymethylcytidine-5'-triphosphate + ADP (R00139, EC 2.7.4.6). Catalysed by nucleoside-diphosphate kinase: ndk.
- Deoxycytidine => Deoxyuridine. Deoxycytidine + H2O <=> Deoxyuridine + Ammonia (R02485, EC 3.5.4.5). Catalysed by cytidine deaminase: RCG18_26960.
- Cytidine => Uridine. Cytidine + H2O <=> Uridine + Ammonia (R01878, EC 3.5.4.5). Catalysed by cytidine deaminase: RCG18_26960.
- CTP => dCTP. CTP + Formate <=> dCTP + CO2 + H2O (R11636, EC 1.1.98.6). Catalysed by ribonucleoside-triphosphate reductase (formate): nrdD.
- 3'-UMP => Uridine. 3'-UMP + H2O <=> Uridine + Orthophosphate (R01877, EC 3.1.3.6). Catalysed by 5'/3'-nucleotidase: surE.
- 3'-CMP => Cytidine. 3'-CMP + H2O <=> Cytidine + Orthophosphate (R02370, EC 3.1.3.6). Catalysed by 5'/3'-nucleotidase: surE.

This pathway is Pyrimidine metabolism - Clostridium sp. OS1-26.
KEGG pathway cloo00240
Class: Metabolism > Nucleotide metabolism

Modules complete in this genome:
- Pyrimidine degradation, uracil => beta-alanine, thymine => 3-aminoisobutanoate (M00046)
